Pentose phosphate pathway in Campylobacter coli
Subsystem of 195.3313 (emmamglass/PATHGENN), a genome-scale metabolic model of Campylobacter coli. It holds 10 reactions and 12 genes.
The model file names no subsystems; reactions are grouped by the subsystem or pathway that their identifiers have in BiGG, VMH, KEGG or MetaCyc, so a group may be only a fragment of its pathway.
The model names genes by KEGG entries, such as tid:Thein_0176. These are probably homologs, not this organism's own genes.

1. 2-Deoxy-D-Ribose-5-Phosphate Acetaldehyde-Lyase (D-Glyceraldehyde-3-Phosphate-Forming) (rxn00784_c), EC 4.1.2.4
   deoxyribose-5-phosphate <=> Acetaldehyde + Glyceraldehyde3-phosphate  (cytosol)
   Genes: tid:Thein_0176

2. Transaldolase (rxn33318_c), EC 2.2.1.2
   Glyceraldehyde3-phosphate + Sedoheptulose7-phosphate <=> D-fructose-6-phosphate + D-Erythrose4-phosphate  (cytosol)
   Genes: ccc:G157_07295

3. D-Fructose 6-phosphate:D-glyceraldehyde-3-phosphate glycolaldehyde transferase (rxn27536_c), EC 2.2.1.1
   D-Xylulose5-phosphate + D-Erythrose4-phosphate <=> Glyceraldehyde3-phosphate + 6-O-phosphonato-beta-D-fructofuranose  (cytosol)
   Genes: ccc:G157_00550

4. Transketolase (rxn34273_c), EC 2.2.1.1
   D-Xylulose5-phosphate + alpha-D-Ribose 5-phosphate <=> Glyceraldehyde3-phosphate + Sedoheptulose7-phosphate  (cytosol)
   Genes: ccc:G157_00550

5. ATP:(R)-glycerate 2-phosphotransferase (rxn27876_c), EC 2.7.1.-, 2.7.1.165, 2.7.1.31
   Glycerate + ATP <=> 2-Phospho-D-glycerate + ADP + H+  (cytosol)
   Genes: tni:TVNIR_3182

6. ATP:2-dehydro-3-deoxy-D-gluconate 6-phosphotransferase (rxn15220_c), EC 2.7.1.45
   2-keto-3-deoxygluconate + ATP <=> 2-Dehydro-3-deoxy-D-galactonate 6-phosphate + ADP + H+  (cytosol)
   Genes: llp:GH975_03455

7. 5-phosphoribose isomerase (rxn38284_c), EC 5.3.1.6
   ribose-5-phosphate <=> D-Ribulose5-phosphate  (cytosol)
   Genes: pcay:FRD00_24375 or tit:Thit_0129 or ccc:G157_04165

8. Erythrose-4-Phosphate Epimerase (rxn28146_c), EC 5.1.3.1
   D-Ribulose5-phosphate <=> D-Xylulose5-phosphate  (cytosol)
   Genes: ccc:G157_06390

9. Phosphoglucomutase (rxn34262_c), EC 5.4.2.2, 5.4.2.7
   Ribose 1-phosphate <=> alpha-D-Ribose 5-phosphate  (cytosol)
   Genes: ccq:N149_1368 or salx:SALLE_v1c03860

10. 5-phosphoribose pyrophosphorylase (rxn38273_c), EC 2.7.6.1
   ATP + ribose-5-phosphate <=> AMP + H+ + PRPP  (cytosol)
   Genes: ccy:YSS_04855

Genes: tid:Thein_0176, tni:TVNIR_3182, llp:GH975_03455, pcay:FRD00_24375, tit:Thit_0129, ccc:G157_04165, ccq:N149_1368, salx:SALLE_v1c03860, ccc:G157_07295, ccc:G157_06390, ccy:YSS_04855, ccc:G157_00550